Tyrosine metabolism in Blautia nov ERR2230152
Subsystem of AGORA2 Blautia nov ERR2230152, a genome-scale metabolic model of Blautia nov ERR2230152, version 2.01. It holds 3 reactions and 6 genes.

1. prephenate dehydrogenase, EC 1.3.1.12
   NAD+ + Prephenate -> 3-(4-hydroxyphenyl)pyruvate + CO2 + NADH  (cytosol)
   Genes: ERR2230152.contigs.RAST.CDS.2548

2. Tyrosine Transaminase, EC 2.6.1.1, 2.6.1.5, 2.6.1.57, 2.6.1.9
   2-Oxoglutarate + L-tyrosine <-> 3-(4-hydroxyphenyl)pyruvate + L-glutamate  (cytosol)
   Genes: (ERR2230152.contigs.RAST.CDS.3609 or ERR2230152.contigs.RAST.CDS.2851 or ERR2230152.contigs.RAST.CDS.1684 or ERR2230152.contigs.RAST.CDS.808) or ERR2230152.contigs.RAST.CDS.1684 or (ERR2230152.contigs.RAST.CDS.596 and unknown gene)

3. PrephenateNADP+ oxidoreductase(decarboxylating), EC 1.3.1.13
   NADP+ + Prephenate -> 3-(4-hydroxyphenyl)pyruvate + CO2 + NADPH  (cytosol)
   Genes: ERR2230152.contigs.RAST.CDS.2548